Cysteine Metabolism in an organism or community that the file does not name
Subsystem of bin4.mdl (vicru93/Community-scale-metabolic-modelling-in-AD), a genome-scale metabolic model of an organism or community that the file does not name. It holds 3 reactions and 5 genes.
The model file names no subsystems; reactions are grouped by the subsystem or pathway that their identifiers have in BiGG, VMH, KEGG or MetaCyc, so a group may be only a fragment of its pathway.

1. Sulfate adenyltransferase (rxn09240_c0)
   H2O + ATP + GTP + Sulfate -> Phosphate + PPi + GDP + H+ + APS  (cytosol)
   Genes: bin4_IDBA_re-assembly_contigs.fa_assembly.RAST.CDS.1915

2. O3-acetyl-L-serine:thiosulfate 2-amino-2-carboxyethyltransferase (reducing, L-cysteine-forming) (rxn05733_c0), EC 2.5.1.47, 2.5.1.49
   H2S2O3 + O-Acetyl-L-serine + trdrd -> Acetate + H+ + Sulfite + L-Cysteine + trdox  (cytosol)
   Genes: bin4_IDBA_re-assembly_contigs.fa_assembly.RAST.CDS.458 and bin4_IDBA_re-assembly_contigs.fa_assembly.RAST.CDS.97 and bin4_IDBA_re-assembly_contigs.fa_assembly.RAST.CDS.97_mRNA and bin4_IDBA_re-assembly_contigs.fa_assembly.RAST.CDS.458_mRNA

3. Adenosine 3',5'-bisphosphate 3'-phosphohydrolase (rxn00137_c0), EC 3.1.3.7
   H2O + Adenosine 3-5-bisphosphate -> Phosphate + AMP  (cytosol)